One subsystem of HOT1A3_DRAM_genome_annotated_KO_2023_05_03_10_00_30_gapfill_model_SEED_model (wosnat/HOT1A3-model), a genome-scale metabolic model of an organism or community that the file does not name: 11 reactions and 16 genes.
The model file names no subsystems; reactions are grouped by the subsystem or pathway that their identifiers have in BiGG, VMH, KEGG or MetaCyc, so a group may be only a fragment of its pathway.

- Phosphate + Oxaloacetate + H+ ⇌ H2O + CO2 + Phosphoenolpyruvate in the cytosol_0. phosphate oxaloacetate carboxy lyase adding phosphatephosphoenolpyruvate forming (EC 4.1.1.31), encoded by ACZ81_RS16725.
- Pyruvate + NTP ⇌ Phosphoenolpyruvate + H+ + NDP in the cytosol_0. NTP:pyruvate O2-phosphotransferase (EC 2.7.1.40), encoded by ACZ81_RS11765.
- NAD + L-Malate → NADH + CO2 + Pyruvate in the cytosol_0. S malate NAD plus oxidoreductase decarboxylating (EC 1.1.1.38, 1.1.1.39), encoded by ACZ81_RS17700.
- H2O + ATP + Pyruvate → Phosphate + AMP + Phosphoenolpyruvate + 3 H+ in the cytosol_0. ATP:pyruvate,water phosphotransferase (EC 2.7.9.2), encoded by ACZ81_RS09130.
- NAD + D-Lactate ⇌ NADH + Pyruvate + H+ in the cytosol_0. Lactate NAD plus oxidoreductase (EC 1.1.1.28), encoded by ACZ81_RS16060 or ACZ81_RS12895 or ACZ81_RS09935.
- 2 Cytochrome c3+ + L-Lactate ⇌ Pyruvate + 2 H+ + 2 Cytochrome c2+ in the cytosol_0. (S)-Lactate:ferricytochrome-c 2-oxidoreductase (EC 1.1.2.3), encoded by ACZ81_RS16055.
- NADP + L-Malate → NADPH + CO2 + Pyruvate in the cytosol_0. (S)-Malate:NADP+ oxidoreductase(oxaloacetate-decarboxylating) (EC 1.1.1.40), encoded by ACZ81_RS01995.
- ATP + Acetate → PPi + Acetyl adenylate in the cytosol_0. ATP acetate adenylyltransferase (EC 6.2.1.1), encoded by ACZ81_RS16850.
- CoA + Acetyl adenylate ⇌ AMP + Acetyl-CoA + H+ in the cytosol_0. acetyl adenylate CoA acetyltransferase (EC 6.2.1.1), encoded by ACZ81_RS16850.
- H2O + (R)-S-Lactoylglutathione → GSH + H+ + D-Lactate in the cytosol_0. S Lactoylglutathione hydrolase (EC 3.1.2.6), encoded by ACZ81_RS16505 or ACZ81_RS10320 or ACZ81_RS12140 or ACZ81_RS04355.
- (R)-S-Lactoylglutathione ⇌ GSH + 2-Oxopropanal in the cytosol_0. S Lactoylglutathione methylglyoxal lyase isomerizing (EC 4.4.1.5), encoded by ACZ81_RS05945 or ACZ81_RS14165.

Subsystem: Pyruvate metabolism